Aminosugar metabolism in Prevotella pallens ATCC 700821
Subsystem of Prevotella_pallens_ATCC_700821 (opencobra/cobratoolbox), a genome-scale metabolic model of Prevotella pallens ATCC 700821. It holds 9 reactions and 10 genes.

1. N-Acetyl-D-glucosamine amidohydrolase
   Water + N-acetyl-D-glucosamine => acetate + D-Glucosamine  (cytosol)
   Genes: g.28900.CDS.1175

2. CDPglucose 4,6-hydro-lyase
   CDPglucose => Water + CDP-4-dehydro-6-deoxy-D-glucose  (cytosol)
   Genes: g.28900.CDS.460

3. glutamine-fructose-6-phosphate transaminase, EC 2.6.1.16
   L-glutamine + D-Fructose 6-phosphate => L-glutamate(1-) + D-Glucosamine 6-phosphate  (cytosol)
   Genes: 997353.4.peg.1460

4. UDP-N-acetylglucosamine diphosphorylase, EC 2.7.7.23
   proton + UTP + N-Acetyl-D-glucosamine 1-phosphate => Diphosphate + UDP-N-acetyl-alpha-D-glucosamine(2-)  (cytosol)
   Genes: unknown gene

5. UDP-N-acetylglucosamine 2-epimerase, EC 5.1.3.14
   UDP-N-acetyl-alpha-D-glucosamine(2-) <=> UDP-N-acetyl-D-mannosamine  (cytosol)
   Genes: g.28900.CDS.271 or g.28900.CDS.1857

6. UDP-N-acetyl-D-glucosamine 2-epimerase (Hydrolysis), EC 3.2.1.183, 5.1.3.14, 5.1.3.7
   Water + UDP-N-acetyl-alpha-D-glucosamine(2-) <=> proton + UDP + N-acetyl-D-mannosamine  (cytosol)
   Genes: g.28900.CDS.1857 or g.28900.CDS.271

7. UDP-N-acetylglucosamine 4-epimerase, EC 5.1.3.2, 5.1.3.7
   UDP-N-acetyl-alpha-D-glucosamine(2-) <=> UDP-N-acetyl-D-galactosamine(2-)  (cytosol)
   Genes: g.28900.CDS.2151 or g.28900.CDS.1465

8. UDP-N-acetylglucosamine acyltransferase, EC 2.3.1.129
   (R)-3-Hydroxytetradecanoyl-[acyl-carrier protein] + UDP-N-acetyl-alpha-D-glucosamine(2-) <=> acyl carrier protein + UDP-3-O-(3-hydroxytetradecanoyl)-N-acetylglucosamine  (cytosol)
   Genes: g.28900.CDS.474 or g.28900.CDS.1895

9. UDP-N-acetylglucosamine 1-carboxyvinyltransferase (EC 2.5.1.7)
   UDP-N-acetyl-alpha-D-glucosamine(2-) + Phosphoenolpyruvate <=> hydrogenphosphate + UDP-N-acetyl-3-O-(1-carboxyvinyl)-D-glucosamine  (cytosol)
   Genes: g.28900.CDS.642